1349.244 (emmamglass/PATHGENN): Peptidoglycan biosynthesis
Organism: Streptococcus uberis
7 reactions and 10 genes.
The model file names no subsystems; reactions are grouped by the subsystem or pathway that their identifiers have in BiGG, VMH, KEGG or MetaCyc, so a group may be only a fragment of its pathway.
Identifiers like psed:DM292_00360 are KEGG genes, often of other species, which seem to stand in for this genome's matching genes.

1. Undecaprenyl-diphosphate phosphohydrolase (rxn03901_c), EC 3.6.1.27
   Bactoprenyl diphosphate + H2O → Undecaprenylphosphate + Phosphate + 2 H+  (cytosol)
   Genes: psed:DM292_00360 or sub:SUB0339 or bpf:BpOF4_13090 or sub:SUB0411

2. Udpmurac(Oyl-L-Ala-D-Gamma-Glu-L-Lys-D-Ala-D-Ala):Undecaprenyl-Phosphate Phospho-N-Acetylmuramoyl-Pentapeptide-Transferase (rxn03903_c), EC 2.7.8.13
   UDPMurAc(oyl-L-Ala-D-gamma-Glu-L-Lys-D-Ala-D-Ala) + Undecaprenylphosphate ⇌ MurAc(oyl-L-Ala-D-gamma-Glu-L-Lys-D-Ala-D-Ala)-diphospho- undecaprenol + UMP  (cytosol)
   Genes: sub:SUB1418

3. Udp-N-Acetylmuramoyl-L-Alanyl-Gamma-D-Glutamyl-Meso-2,6-Diaminopimeloyl-D-Alanyl-D-Alanine:Undecaprenyl-Phosphate Phospho-N-Acetylmuramoyl-Pentapeptide-Transferase (rxn03904_c), EC 2.7.8.13
   Undecaprenylphosphate + UDP-N-acetylmuramoyl-L-alanyl-D-glutamyl-6-carboxy-L-lysyl-D-alanyl- D-alanine ⇌ UMP + Undecaprenyl-diphospho-N-acetylmuramoyl-L-alanyl-D-glutamyl-meso-2-6-diaminopimeloyl-D-alanyl-D-alanine  (cytosol)
   Genes: sub:SUB1418

4. Udp-N-Acetyl-D-Glucosamine:Undecaprenyl-Diphospho-N-Acetylmuramoyl-L-Alanyl-Gamma-D-Glutamyl-Meso-2,6-Diaminopimeloyl-D-Alanyl-D-Alanine 4-Beta-N-Acetylglucosaminlytransferase (rxn03408_c), EC 2.4.1.227
   Undecaprenyl-diphospho-N-acetylmuramoyl-L-alanyl-D-glutamyl-meso-2-6-diaminopimeloyl-D-alanyl-D-alanine + UDP-N-acetylglucosamine ⇌ Undecaprenyl-diphospho-N-acetylmuramoyl--N-acetylglucosamine-L-ala-D-glu-meso-2-6-diaminopimeloyl-D-ala-D-ala + UDP  (cytosol)
   Genes: sub:SUB1293

5. Udp-N-Acetyl-D-Glucosamine:N-Acetyl-Alpha-D-Muramyl(Oyl-L-Ala-Gamma-D-Glu-L-Lys-D-Ala-D-Ala)-Diphosphoundecaprenol 4-Beta-N-Acetylglucosaminlytransferase (rxn03933_c), EC 2.4.1.227
   MurAc(oyl-L-Ala-D-gamma-Glu-L-Lys-D-Ala-D-Ala)-diphospho- undecaprenol + UDP-N-acetylglucosamine ⇌ Undecaprenyl-diphospho-N-acetylmuramoyl-(N-acetylglucosamine)-L-alanyl-gamma-D-glutamyl-L-lysyl-D-alanyl-D-alanine + UDP  (cytosol)
   Genes: sub:SUB1293

6. Udp-N-Acetylmuramoyl-L-Alanyl-D-Glutamate:L-Lysine Gamma-Ligase (Adp-Forming) (rxn02009_c), EC 6.3.2.7
   ATP + L-Lysine + UDP-N-acetylmuramoyl-L-alanyl-D-glutamate → UDP-N-acetylmuramoyl-L-alanyl-D-glutamyl-L-lysine + ADP + Phosphate + H+  (cytosol)
   Genes: sub:SUB0425

7. Udp-N-Acetylmuramoyl-L-Alanyl-D-Glutamyl-L-Lysine:Alanyl-D-Alanine Ligase (Adp-Forming) (rxn03140_c), EC 6.3.2.10
   UDP-N-acetylmuramoyl-L-alanyl-D-glutamyl-L-lysine + ATP + Ala-Ala ⇌ UDP-N-acetylmuramoyl-L-alanyl-D-glutamyl-L-lysyl-D-alanyl-D-alanine + ADP + Phosphate + H+  (cytosol)
   Genes: sub:SUB1255 or slac:SKTS_14590 or halk:CUU95_12670

Genes: sub:SUB1255, slac:SKTS_14590, halk:CUU95_12670, psed:DM292_00360, sub:SUB0339, bpf:BpOF4_13090, sub:SUB0411, sub:SUB1293, sub:SUB1418, sub:SUB0425